Path2Models BMID000000142783: Naphthalene degradation
Organism: Listeria monocytogenes SLCC2755
2 reactions and 1 gene.
The model assigns no subsystems; reactions are grouped by the KEGG pathway of their KEGG reaction, so a group may be only a fragment of its pathway. Arrows are two-way because the pipeline did not curate directions.

1. 1-hydroxymethylnaphthalene:NAD+ oxidoreductase, EC 1.1.1.1
   H(+) + NADH(2-) + 1-naphthaldehyde ⇌ (1-naphthyl)methanol + NAD(+)  (intracellular)
   Genes: LMOSLCC2755_1644
   KEGG R06917

2. (2-naphthyl)methanol:NAD+ oxidoreductase, EC 1.1.1.1, 1.1.1.90
   H(+) + NADH(2-) + 2-naphthaldehyde ⇌ (2-naphthyl)methanol + NAD(+)  (intracellular)
   Genes: LMOSLCC2755_1644
   KEGG R06927